batch_ecHMR2 (SysBioChalmers/EnzymeConstrained_humanModels): Butanoate metabolism
Organism: Homo sapiens
8 reactions and 17 genes.

- butyryl-CoA + FAD => crotonyl-CoA + FADH2 in the mitochondria. HMR_3163, encoded by ACAD10 or ACADM or ACADS or ACAD8 or ACAD9 or ACADSB or ACAD11.
- crotonyl-CoA + H2O => (R)-3-hydroxybutanoyl-CoA in the mitochondria. (reversible), encoded by ECHDC2.
- (R)-3-hydroxybutanoyl-CoA => crotonyl-CoA + H2O in the mitochondria. HMR_7709, encoded by ECHDC2.
- acetoacetyl-CoA + acetyl-CoA + H2O => CoA + HMG-CoA in the peroxisome. HMR_4604, encoded by HMGCS1 or HMGCS2.
- (R)-3-hydroxybutanoate + NAD+ => acetoacetate + H+ + NADH in the mitochondria. HMR_4461, encoded by BDH1 or BDH2.
- acetoacetate + H+ + NADH => (R)-3-hydroxybutanoate + NAD+ in the mitochondria. (reversible), encoded by BDH1 or BDH2.
- 2-hydroxybutyrate + NAD+ => 2-oxobutyrate + H+ + NADH in the cytosol. HMR_5351, encoded by LDHB or UEVLD or LDHC or LDHAL6A or LDHAL6B.
- 2-oxobutyrate + H+ + NADH => 2-hydroxybutyrate + NAD+ in the cytosol. (reversible), encoded by LDHB or UEVLD or LDHC or LDHAL6A or LDHAL6B.